1_BLASTP (AuReMe/MeneVal), a genome-scale metabolic model of an organism or community that the file does not name: subsystems with one or two reactions (part 2 of 4)
The model file names no subsystems; reactions are grouped by the subsystem or pathway that their identifiers have in BiGG, VMH, KEGG or MetaCyc, so a group may be only a fragment of its pathway.

- formate [extracellular] + a menaquinone [cytosol] + 2 H+ [cytosol] => H+ [extracellular] + CO2 [extracellular] + a menaquinol [cytosol]. formate dehydrogenase (menaquinone), encoded by (c4842) or (c1906) or (c5623) or (c5624) or (c4843) or (c1907).
- a menaquinol [cytosol] + 2 H+ [cytosol] + nitrate [cytosol] => 2 H+ [extracellular] + nitrite [cytosol] + H2O [cytosol] + a menaquinone [cytosol]. Respiratory nitrate reductase 2, encoded by (c1898) or (c1897) or (c1899) or (c2745) or (c1688) or (c1685) or (c1687) or (c1686) or (c1900) or (c2744) or (c2746) or (c2743) or (c2741) or (c2739).
Subsystem: nitrate reduction III (dissimilatory)

- 2 an oxidized ferredoxin [iron-sulfur] cluster + H2O + a formylmethanofuran <=> a methanofuran + 2 a reduced ferredoxin [iron-sulfur] cluster + CO2 + H+ in the cytosol. formylmethanofuran dehydrogenase, encoded by c2068.
Subsystem: methanogenesis from H2 and CO2

- ATP + β-D-fructofuranose => β-D-fructofuranose 6-phosphate + ADP + H+ in the cytosol. ATP:D-fructose 6-phosphotransferase, encoded by (c0503) or (c4021 and c4014) or (c4014) or (c4021).
Subsystem: heterolactic fermentation

- fumarate + NADH + H+ => succinate + NAD+ in the cytosol. succinate:NAD+ oxidoreductase, encoded by c5242.
Subsystem: Carbon fixation pathways in prokaryotes

- 4-aminobutanoate + 2-oxoglutarate <=> L-glutamate + succinate semialdehyde in the cytosol. 4-aminobutyrate aminotransferase, encoded by c3210.
Subsystem: superpathway of 4-aminobutanoate degradation

- α-D-galactopyranose + ATP <=> α-D-galactose 1-phosphate + ADP + H+ in the cytosol. Galactokinase, encoded by (c2570) or (c0833).
- H+ + UTP + α-D-galactose 1-phosphate <=> diphosphate + UDP-α-D-galactose in the cytosol. Galactose-1-phosphate uridylyltransferase, encoded by c0834.
Subsystem: D-galactose detoxification

- an N10-formyltetrahydrofolate + N1-(5-phospho-β-D-ribosyl)glycinamide <=> N2-formyl-N1-(5-phospho-β-D-ribosyl)glycinamide + a tetrahydrofolate + H+ in the cytosol. Phosphoribosylglycinamide formyltransferase, encoded by (c3018) or (c4963).
Subsystem: superpathway of tetrahydrofolate biosynthesis and salvage

- D-glucarate => 5-dehydro-4-deoxy-D-glucarate + H2O in the cytosol. Glucarate dehydratase, encoded by (c3352) or (c3350).
Subsystem: D-glucarate degradation I

- ATP + D-gluconate => D-gluconate 6-phosphate + H+ + ADP in the cytosol. Thermosensitive gluconokinase, encoded by (c4225) or (c5369) or (c4280).
Subsystem: D-gluconate degradation

- α-D-glucopyranose 1-phosphate + H2O => D-glucopyranose + phosphate in the cytosol. Glucose-1-phosphatase precursor, encoded by c1137.
Subsystem: glucose and glucose-1-phosphate degradation

- an oxidized electron-transfer flavoprotein + glutaryl-CoA + H+ <=> a reduced electron-transfer flavoprotein + (E)-glutaconyl-CoA in the cytosol. glutaryl-CoA dehydrogenase, encoded by c2097.
- H+ + (E)-glutaconyl-CoA => crotonyl-CoA + CO2 in the cytosol. Glutaconyl-1-CoA carboxy-lyase, encoded by c2097.
Subsystem: glutaryl-CoA degradation

- 2-oxoglutarate + NADPH + L-glutamine + H+ => NADP+ + 2 L-glutamate in the cytosol. Glutamate synthase [NADPH], encoded by (c3974) or (c3973) or (c3464) or (c2995) or (c2679).
- L-glutamate + ammonium + ATP => phosphate + ADP + H+ + L-glutamine in the cytosol. Glutamine synthetase, encoded by c4819.
Subsystem: ammonia assimilation cycle III

- H2O + L-glutamine => ammonium + L-glutamate in the cytosol. CTP synthase, encoded by (c3973) or (c2552) or (c2550) or (c3345) or (c3974) or (c3026) or (c1947) or (c0605) or (c0040) or (c0749) or (c0041) or (c2995) or (c3464) or (c2679).
- an electron-transfer quinone + L-proline => an electron-transfer quinol + H+ + (S)-1-pyrroline-5-carboxylate in the cytosol. RXN-14903, encoded by c1151.
Subsystem: L-citrulline biosynthesis

- hydrogen peroxide + 2 glutathione => 2 H2O + glutathione disulfide in the cytosol. Glutathione:hydrogen-peroxide oxidoreductase, encoded by c2106.
- Fe2+ + hydrogen peroxide => OH- + Fe3+ + hydroxyl radical in the cytosol. Fenton reaction, no gene assigned.
Subsystem: reactive oxygen species degradation

- glutathione disulfide + NADPH + H+ => NADP+ + 2 glutathione in the cytosol. Glutathione reductase, encoded by c4299.
Subsystem: glutathione-peroxide redox reactions

- ATP + L-glutamate + L-cysteine => ADP + phosphate + γ-L-glutamyl-L-cysteine + H+ in the cytosol. Glutamate--cysteine ligase, encoded by (c3245) or (c0667).
- glycine + ATP + γ-L-glutamyl-L-cysteine => ADP + glutathione + phosphate + H+ in the cytosol. Glutathione synthetase, encoded by c3533.
Subsystem: glutathione biosynthesis

- L-glutamate + H+ => 4-aminobutanoate + CO2 in the cytosol. Glutamate decarboxylase beta, encoded by (c4328 and c1922) or (c1922) or (c4328).
Subsystem: GABA shunt

- NADP+ + L-glutamate + H2O <=> H+ + 2-oxoglutarate + ammonium + NADPH in the cytosol. NADP-specific glutamate dehydrogenase, encoded by (c3973) or (c2162) or (c3974) or (c0018) or (c3464) or (c2995) or (c2679).
Subsystem: L-glutamate biosynthesis III

- sn-glycerol 3-phosphate + ubiquinone-8 => glycerone phosphate + ubiquinol-8 in the cytosol. Aerobic glycerol-3-phosphate dehydrogenase, encoded by (c2782) or (c4203) or (c2784) or (c2783).
- sn-glycerol 3-phosphate + a ubiquinone => an ubiquinol + glycerone phosphate in the cytosol. sn-glycerol 3-phosphate:ubiquinone oxidoreductase, encoded by (c2782) or (c2783) or (c4203) or (c2784).
Subsystem: glycerol-3-phosphate to cytochrome bo oxidase electron transfer

- glycerol + ATP <=> sn-glycerol 3-phosphate + H+ + ADP in the cytosol. Glycerol kinase, encoded by c4878.
- an electron-transfer quinone + sn-glycerol 3-phosphate => glycerone phosphate + an electron-transfer quinol in the cytosol. Aerobic glycerol-3-phosphate dehydrogenase, encoded by (c2784) or (c2782) or (c2783) or (c4203).
Subsystem: glycerol degradation I

- dihydroxyacetone + ATP => H+ + glycerone phosphate + ADP in the cytosol. ATP:glycerone phosphotransferase, encoded by c1658.
Subsystem: superpathway of glycerol degradation to 1,3-propanediol

- a glycerophosphodiester + H2O => sn-glycerol 3-phosphate + H+ + an alcohol in the cytosol. Glycerophosphoryl diester phosphodiesterase, periplasmic precursor, encoded by (c2780) or (c4238).
Subsystem: glycerophosphodiester degradation

- (R)-S-lactoylglutathione <=> methylglyoxal + glutathione in the cytosol. Lactoylglutathione lyase, encoded by (c2044) or (c0225).
- (R)-S-lactoylglutathione + H2O => glutathione + H+ + (R)-lactate in the cytosol. Probable hydroxyacylglutathione hydrolase, encoded by (c0249) or (c1069).
Subsystem: superpathway of methylglyoxal degradation

- glutathionylspermidine + H2O <=> spermidine + glutathione in the cytosol. gamma-L-Glutamyl-L-cysteinyl-glycine:spermidine amidase, encoded by c3725.
Subsystem: Glutathione metabolism

- glutathione + ATP + spermidine => glutathionylspermidine + H+ + ADP + phosphate in the cytosol. Glutathionylspermidine synthase, encoded by (c3725) or (c5274).
Subsystem: glutathionylspermidine biosynthesis

- GTP + 3 H2O => diphosphate + 2,5-diamino-6-(5-phospho-D-ribosylamino)pyrimidin-4(3H)-one + formate + 2 H+ in the cytosol. GTP cyclohydrolase II, encoded by (c3795) or (c1746).
Subsystem: flavin biosynthesis III (fungi)

- 4-guanidinobutyramide + H2O => 4-guanidinobutanoate + ammonium in the cytosol. Putative amidase, encoded by (c5274) or (c3784) or (c0369) or (c3411) or (c0716) or (c3725) or (c1067) or (c2457).
Subsystem: L-arginine degradation X (arginine monooxygenase pathway)

- guanosine + ATP => GMP + H+ + ADP in the cytosol. Inosine-guanosine kinase, encoded by c0597.
- 5-phospho-α-D-ribose 1-diphosphate + guanine => diphosphate + GMP in the cytosol. Hypoxanthine phosphoribosyltransferase, encoded by (c0384) or (c0154).
Subsystem: superpathway of guanine and guanosine salvage

- 7,8-dihydroneopterin 3'-triphosphate <=> 7,8-dihydromonapterin triphosphate in the cytosol. D-erythro-7,8-dihydroneopterin triphosphate epimerase, encoded by c2846.
- 7,8-dihydromonapterin + NADPH + H+ => NADP+ + 5,6,7,8-tetrahydromonapterin in the cytosol. RXN0-6367, encoded by c1998.
Subsystem: tetrahydromonapterin biosynthesis

- protoheme + (2E,6E)-farnesyl diphosphate + H2O => ferroheme o + diphosphate in the cytosol. heme o biosynthesis, encoded by c0539.
Subsystem: heme a biosynthesis

- 2-oxoglutarate + H2O + acetyl-CoA <=> H+ + (2R)-homocitrate + CoA in the cytosol. 2-Hydroxybutane-1,2,4-tricarboxylate 2-oxoglutarate-lyase, encoded by c0091.
- (1R,2S)-homoisocitrate + NAD+ => 2-oxoadipate + CO2 + NADH in the cytosol. (1R,2S)-1-hydroxybutane-1,2,4-tricarboxylate:NAD+ oxidoreductase, encoded by (c0090) or (c1517).
Subsystem: coenzyme B biosynthesis

- 2-oxoglutarate + H2O + acetyl-CoA <=> H+ + (2R)-homocitrate + CoA in the cytosol. 2-Hydroxybutane-1,2,4-tricarboxylate 2-oxoglutarate-lyase, encoded by c0091.
Subsystem: FeMo cofactor biosynthesis

- L-aspartate 4-semialdehyde + NAD(P)H + H+ => NAD(P)+ + L-homoserine in the cytosol. L-Homoserine:NAD+ oxidoreductase, encoded by (c4893) or (c0003).
Subsystem: L-homoserine biosynthesis

- acetyl-CoA + L-homoserine <=> CoA + O-acetyl-L-homoserine in the cytosol. Acetyl-CoA:L-homoserine O-acetyltransferase, encoded by c3686.
Subsystem: L-methionine biosynthesis III

- L-homoserine + ATP => O-phospho-L-homoserine + ADP + H+ in the cytosol. Homoserine kinase, encoded by (c4803) or (c0004).
- O-phospho-L-homoserine + H2O => phosphate + L-threonine in the cytosol. Threonine synthase, encoded by c0005.
Subsystem: L-threonine biosynthesis

- H2 + 2 an oxidized ferredoxin [iron-sulfur] cluster <=> 2 H+ + 2 a reduced ferredoxin [iron-sulfur] cluster in the cytosol. Hydrogenase-2, encoded by (c3284) or (c3731) or (c3280) or (c3734) or (c3279) or (c3281) or (c3269) or (c1114) or (c1113).
- (2S, 3S)-3-methylaspartate <=> L-glutamate in the cytosol. L-threo-3-Methylaspartate carboxy-aminomethylmutase, encoded by c4976.
Subsystem: L-glutamate degradation VII (to butanoate)

- (R)-4-hydroxymandelate => (S)-4-hydroxymandelate in the cytosol. hydroxymandelate racemase, encoded by (c4920) or (c2789) or (c1971 and c4920).
Subsystem: 4-hydroxymandelate degradation

- NAD(P)+ + D-glycerate <=> NAD(P)H + hydroxypyruvate + H+ in the cytosol. D-Glycerate:NADP+ 2-oxidoreductase, encoded by c4372.
- formaldehyde + a tetrahydrofolate => a 5,10-methylenetetrahydrofolate + H2O in the cytosol. formaldehyde thf binding, no gene assigned.
Subsystem: formaldehyde assimilation I (serine pathway)

- hypoxanthine + 5-phospho-α-D-ribose 1-diphosphate => diphosphate + IMP in the cytosol. Hypoxanthine phosphoribosyltransferase, encoded by (c0154) or (c0384).
Subsystem: adenine and adenosine salvage III

- inosine + ATP => IMP + ADP + H+ in the cytosol. Inosine-guanosine kinase, encoded by c0597.
Subsystem: adenine and adenosine salvage V

- D-gluconate 6-phosphate => H2O + 2-dehydro-3-deoxy-D-gluconate 6-phosphate in the cytosol. Phosphogluconate dehydratase, encoded by c2264.
- 2-dehydro-3-deoxy-D-gluconate 6-phosphate => D-glyceraldehyde 3-phosphate + pyruvate in the cytosol. KHG/KDPG aldolase, encoded by (c4777) or (c2263).
Subsystem: Entner-Doudoroff shunt

- H2O + 2-deoxy-D-glucono-1,5-lactone => H+ + 2-deoxy-D-gluconate in the cytosol. RXN-18513, no gene assigned.
- 2-deoxy-D-gluconate + NAD+ => NADH + 3-dehydro-2-deoxy-D-gluconate + H+ in the cytosol. 2-deoxy-D-gluconate 3-dehydrogenase, encoded by c3439.
Subsystem: 2-deoxy-D-glucose 6-phosphate degradation

- 2-oxobutanoate + CoA => formate + propanoyl-CoA in the cytosol. Keto-acid formate acetyltransferase, encoded by c3872.
- propanoate + ATP <=> ADP + propanoyl phosphate in the cytosol. Acetate kinase, encoded by (c4530) or (c2838).
Subsystem: L-threonine degradation I

- β-D-fructofuranose + ATP => β-D-fructofuranose 1-phosphate + H+ + ADP in the cytosol. ATP:D-fructose 1-phosphotransferase, encoded by c4825.
- β-D-fructofuranose 1-phosphate <=> glycerone phosphate + D-glyceraldehyde in the cytosol. Fructose-bisphosphate aldolase class II, encoded by (c4483) or (c3503) or (c2623) or (c2177) or (c4284).
Subsystem: sucrose degradation V (sucrose alpha-glucosidase)

- 3'-ketolactose + H2O => D-glucopyranose + 3-keto-β-D-galactose in the cytosol. Evolved beta-galactosidase alpha-subunit, encoded by (c3833) or (c0459) or (c3834).
Subsystem: lactose degradation II

- dioxygen + L-aspartate => 2-iminosuccinate + hydrogen peroxide + H+ in the cytosol. L-aspartate oxidase, encoded by (c3098) or (c0825).
- 2-iminosuccinate + glycerone phosphate => 2 H2O + quinolinate + phosphate in the cytosol. Quinolinate synthetase A, encoded by c0825.
Subsystem: nicotine biosynthesis

- (S)-lactate + 2 an oxidized c-type cytochrome => pyruvate + 2 a reduced c-type cytochrome + 2 H+ in the cytosol. L-lactate dehydrogenase, encoded by c4427.
Subsystem: methylglyoxal degradation V

- 2-oxoglutarate + L-lysine <=> L-glutamate + (S)-2-amino-6-oxohexanoate in the cytosol. L-Lysine:2-oxoglutarate 6-aminotransferase, encoded by (c3210) or (c3828) or (c2148) or (c4134) or (c0853) or (c0189).
Subsystem: L-lysine degradation VI

- (R)-lactate + propanoyl-CoA <=> propanoate + (R)-lactoyl-CoA in the cytosol. Putative propionate CoA-transferase, encoded by (c2089) or (c5024).
- propanoate + acetyl-CoA <=> propanoyl-CoA + acetate in the cytosol. Putative propionate CoA-transferase, encoded by (c2089) or (c5024).
Subsystem: L-alanine fermentation to propanoate and acetate

- α-Kdo-(2->4)-α-Kdo-(2->6)-lipid IVA (E. coli) + a dodecanoyl-[acp] => a soluble [acyl-carrier protein] + α-Kdo-(2->4)-α-Kdo-(2->6)-(lauroyl)-lipid IVA (E. coli) in the cytosol. Lipid A biosynthesis lauroyl acyltransferase, encoded by c1320.
- a myristoyl-[acp] + α-Kdo-(2->4)-α-Kdo-(2->6)-(lauroyl)-lipid IVA (E. coli) => a soluble [acyl-carrier protein] + α-D-Kdo-(2→4)-α-D-Kdo-(2→6)-lipid A (E. coli) in the cytosol. Lipid A biosynthesis (KDO)2-(lauroyl)-lipid IVA acyltransferase, encoded by c2269.
Subsystem: (Kdo)2-lipid A biosynthesis I

- H2O + L-cysteine => ammonium + pyruvate + hydrogen sulfide in the cytosol. L-Cysteine L-homocysteine-lyase (deaminating), encoded by (c2014) or (c4631).
Subsystem: hydrogen sulfide biosynthesis II (mammalian)

- an N-terminal L-lysyl-[protein] + an L-leucyl-[tRNALeu] => H+ + a [protein] N-terminal L-leucyl-L-lysine + a tRNALeu in the cytosol. Leucyl/phenylalanyl-tRNA--protein transferase, encoded by c1022.
- an N-terminal arginyl-[protein] + an L-leucyl-[tRNALeu] => a tRNALeu + a [protein] N-terminal L-leucyl-L-arginine + H+ in the cytosol. Leucyl/phenylalanyl-tRNA--protein transferase, encoded by c1022.
Subsystem: N-end rule pathway I (prokaryotic)

- ATP + L-xylulose => L-xylulose 5-phosphate + H+ + ADP in the cytosol. Cryptic L-xylulose kinase, encoded by c4403.
- L-xylulose 5-phosphate => L-ribulose 5-phosphate in the cytosol. Putative hexulose-6-phosphate isomerase, encoded by (c5287) or (c4405).
Subsystem: L-lyxose degradation

- L-lysine + H+ => cadaverine + CO2 in the cytosol. Lysine decarboxylase, constitutive, encoded by (c0224) or (c5140).
Subsystem: superpathway of polyamine biosynthesis I

- L-lysine => L-β-lysine in the cytosol. L-Lysine 2,3-aminomutase, encoded by c5231.
Subsystem: L-lysine fermentation to acetate and butanoate

- (S)-malate + an electron-transfer quinone <=> oxaloacetate + an electron-transfer quinol in the cytosol. Malate:quinone oxidoreductase, encoded by c2751.
Subsystem: TCA cycle VII (acetate-producers)

- (S)-malate + NADP+ <=> NADPH + H+ + oxaloacetate in the cytosol. NADP-dependent malic enzyme, encoded by c2988.
Subsystem: C4 photosynthetic carbon assimilation cycle, NADP-ME type

- a [carboxyl-carrier protein dimer]-N6-carboxybiotinyl-L-lysine + acetyl-CoA => a [biotin carboxyl-carrier-protein dimer]-N6-biotinyl-L-lysine + malonyl-CoA in the cytosol. Acetyl-coenzyme A carboxylase carboxyl transferase subunit beta, encoded by (c2861) or (c2864) or (c0223) or (c4012).
- a soluble [acyl-carrier protein] + malonyl-CoA => CoA + a malonyl-[acp] in the cytosol. Malonyl CoA-acyl carrier protein transacylase, encoded by (c1361) or (c2463).
Subsystem: superpathway of fatty acid biosynthesis initiation (E. coli)

- (R)-mandelate => (S)-mandelate in the cytosol. mandelate racemase, encoded by (c4920) or (c2789) or (c1971 and c4920).
Subsystem: mandelate degradation I

- D-mannitol 1-phosphate + NAD+ <=> β-D-fructofuranose 6-phosphate + H+ + NADH in the cytosol. Mannitol-1-phosphate 5-dehydrogenase, encoded by c4417.
- D-sorbitol 6-phosphate + NAD+ <=> NADH + keto-D-fructose 6-phosphate + H+ in the cytosol. D-glucitol-6-phosphate dehydrogenase, encoded by (c4986) or (c3259).
Subsystem: superpathway of hexitol degradation (bacteria)

- H+ + α-D-mannose 1-phosphate + GDP => GDP-α-D-mannose + phosphate in the cytosol. Mannose-1-phosphate guanylyltransferase, encoded by (c2577) or (c2575) or (c2558).
- chitin + H2O => N-Acetyl-D-glucosamine + chitin in the cytosol. Beta-hexosaminidase, encoded by c1380.
Subsystem: Fructose and mannose metabolism

- 2-oxo-3-sulfanylpropanoate + a reduced thioredoxin => an oxidized thioredoxin + pyruvate + hydrogen sulfide in the cytosol. 3-mercaptopyruvate sulfurtransferase, encoded by c3044.
Subsystem: L-cysteine degradation III

- NADPH + Hg2+ => H+ + Hg0 + NADP+ in the cytosol. Hg:NADP+ oxidoreductase, encoded by c0420.
Subsystem: phenylmercury acetate degradation

- 2-methylacetoacetyl-CoA + CoA <=> acetyl-CoA + propanoyl-CoA in the cytosol. Probable 3-ketoacyl-CoA thiolase, encoded by (c2767) or (c4792) or (c2887).
- (2S,3S)-3-hydroxy-2-methylbutanoyl-CoA <=> (E)-2-methylcrotonoyl-CoA + H2O in the cytosol. tiglyl-CoA hydratase, encoded by c5023.
Subsystem: L-isoleucine degradation I

- (S)-3-hydroxy-isobutanoyl-CoA <=> H2O + methylacrylyl-CoA in the cytosol. methylacrylyl-CoA hydratase, encoded by c5023.
Subsystem: L-valine degradation I

- (R)-methylmalonyl-CoA <=> succinyl-CoA in the cytosol. (R)-2-Methyl-3-oxopropanoyl-CoA CoA-carbonylmutase, encoded by c3498.
Subsystem: pyruvate fermentation to propanoate I

- S-methyl-5'-thioadenosine + H2O => 5-(methylsulfanyl)-D-ribose + adenine in the cytosol. MTA/SAH nucleosidase, encoded by c0195.
Subsystem: S-methyl-5'-thioadenosine degradation I

- H+ + cis,cis-muconate => (+)-muconolactone in the cytosol. 2,5-Dihydro-5-oxofuran-2-acetate lyase (decyclizing), encoded by (c1971 and c4920) or (c1797).
Subsystem: catechol degradation to beta-ketoadipate

- 1D-myo-inositol 3-monophosphate + H2O => myo-inositol + phosphate in the cytosol. Inositol-1-monophosphatase, encoded by (c3059) or (c1137).
Subsystem: myo-inositol biosynthesis

- ATP + N-Acetyl-D-glucosamine => H+ + N-acetyl-D-glucosamine 6-phosphate + ADP in the cytosol. D-Mannitol:NAD+ 2-oxidoreductase, encoded by c1394.
Subsystem: N-acetylglucosamine degradation II

- ATP + NAD+ => NADP+ + H+ + ADP in the cytosol. Probable inorganic polyphosphate/ATP-NAD kinase, encoded by c3137.
- NAD+ [cytosol] + NADPH [cytosol] + H+ [cytosol] <=> NADH [cytosol] + H+ [extracellular] + NADP+ [cytosol]. NAD(P) transhydrogenase, encoded by (c1994) or (c1995).
Subsystem: NAD phosphorylation and dephosphorylation

- ammonium + ATP + nicotinate adenine dinucleotide => AMP + diphosphate + NAD+ + H+ in the cytosol. NH(3)-dependent NAD(+) synthetase, encoded by c2139.
Subsystem: aspartate superpathway

- menadione + NADH + H+ => menadiol + NAD+ in the cytosol. NADH dehydrogenase (quinone), encoded by (c2829) or (c2825) or (c2826) or (c2819) or (c2828) or (c2822) or (c2821) or (c2827) or (c2823) or (c2818) or (c2824) or (c2817) or (c2820).
Subsystem: menaquinol-4 biosynthesis II

- H2O + nicotinamide => nicotinate + ammonium in the cytosol. Pyrazinamidase/nicotinamidase, encoded by (c2172) or (c4769).
Subsystem: aldoxime degradation

- nitrate + NADH + H+ => NAD+ + H2O + nitrite in the cytosol. NADH:nitrate oxidoreductase, encoded by (c1687) or (c1685) or (c1686).
Subsystem: nitrate reduction II (assimilatory)

- nitrate + H+ + NADPH => NADP+ + nitrite + H2O in the cytosol. Respiratory nitrate reductase 2, encoded by (c1898) or (c1897) or (c1899) or (c2745) or (c1688) or (c1685) or (c1687) or (c1686) or (c1900) or (c2744) or (c2746) or (c2743) or (c2741) or (c2739).
- 5 H+ + 3 NAD(P)H + nitrite => ammonium + 3 NAD(P)+ + 2 H2O in the cytosol. Nitrite reductase [NAD(P)H], encoded by (c4141) or (c4142).
Subsystem: nitrate reduction V (assimilatory)

- a reduced c-type cytochrome + nitrite + 2 H+ => H2O + nitric oxide + an oxidized c-type cytochrome in the cytosol. NITRITE-REDUCTASE-CYTOCHROME-RXN, encoded by c3757.
Subsystem: ammonia oxidation II (anaerobic)

- N2 + 8 a reduced ferredoxin [iron-sulfur] cluster + 16 ATP + 16 H2O => 16 ADP + 2 ammonium + 16 phosphate + 6 H+ + 8 an oxidized ferredoxin [iron-sulfur] cluster + H2 in the cytosol. NITROGENASE-RXN, encoded by c2641.
Subsystem: nitrogen fixation I (ferredoxin)

- H+ + L-ornithine => putrescine + CO2 in the cytosol. Ornithine decarboxylase, constitutive, encoded by (c0777) or (c3553) or (c0224).
Subsystem: superpathway of L-arginine and L-ornithine degradation

- oxaloacetate + H+ => pyruvate + CO2 in the cytosol. NAD-dependent malic enzyme, encoded by (c2988) or (c1912) or (c2263).
Subsystem: methylgallate degradation

- H+ + oxalyl-CoA => CO2 + formyl-CoA in the cytosol. Probable oxalyl-CoA decarboxylase, encoded by c2909.
- oxalate + formyl-CoA <=> formate + oxalyl-CoA in the cytosol. formyl-CoA:oxalate CoA-transferase, encoded by c2910.
Subsystem: oxalate degradation II

- ATP + (R)-pantothenate => (R)-4'-phosphopantothenate + ADP + H+ in the cytosol. Pantothenate kinase, encoded by (c3511) or (c4933).
Subsystem: superpathway of coenzyme A biosynthesis III (mammals)

- NAD+ + 3-phospho-D-glycerate <=> H+ + 3-phosphooxypyruvate + NADH in the cytosol. D-3-phosphoglycerate dehydrogenase, encoded by (c3405) or (c1295) or (c3494).
- 2-oxoglutarate + O-phospho-L-serine <=> 3-phosphooxypyruvate + L-glutamate in the cytosol. Phosphoserine aminotransferase, encoded by (c1045) or (c1022).
Subsystem: L-cysteine biosynthesis IX (Trichomonas vaginalis)

- a 1-phosphatidyl-1D-myo-inositol 4,5-bisphosphate + H2O => a 1-phosphatidyl-1D-myo-inositol 4-phosphate + phosphate in the cytosol. IP3 phosphatase, encoded by c2946.
Subsystem: 3-phosphoinositide degradation

- H2O + a phosphatidylcholine => H+ + a 2-acyl-sn-glycero-3-phosphocholine + a fatty acid in the cytosol. Phospholipase A1 precursor, encoded by c4742.
- a phosphatidylcholine + H2O => H+ + a fatty acid + a 1-acyl-sn-glycero-3-phosphocholine in the cytosol. Lecithinase A, encoded by (c1698) or (c4742) or (c5460).
Subsystem: phospholipases

- α-D-ribose-1-phosphate <=> D-ribose 5-phosphate in the cytosol. Phosphopentomutase, encoded by (c4150) or (c5467).
Subsystem: purine ribonucleosides degradation

- 2 glutathione + an oxidized glutaredoxin => glutathione disulfide + a glutaredoxin dithiol in the cytosol. glutaredoxin reductase (glutathione), no gene assigned.
- a glutaredoxin dithiol + a protein with a disulfide bond => an oxidized glutaredoxin + a protein with reduced L-cysteine residues in the cytosol. Glutaredoxin 2, encoded by (c0982) or (c1331) or (c4433) or (c1633).
Subsystem: glutathione-glutaredoxin redox reactions

- propanoate + CoA + ATP => diphosphate + propanoyl-CoA + AMP in the cytosol. Propionate--CoA ligase, encoded by c0454.
Subsystem: beta-alanine biosynthesis II

- coproporphyrinogen III + 2 H+ + dioxygen => 2 H2O + 2 CO2 + protoporphyrinogen IX in the cytosol. Coproporphyrinogen III oxidase, aerobic, encoded by (c2970) or (c4314) or (c4816) or (c3541).
- protoporphyrinogen IX + 3 dioxygen => 3 hydrogen peroxide + protoporphyrin IX in the cytosol. Protoporphyrinogen oxidase, encoded by (c4721) or (c4797).
Subsystem: superpathay of heme b biosynthesis from glutamate

- 4-amino-2-methyl-5-(phosphooxymethyl)pyrimidine + ATP => 4-amino-2-methyl-5-(diphosphooxymethyl)pyrimidine + ADP in the cytosol. Phosphomethylpyrimidine kinase, encoded by c2630.
Subsystem: 4-amino-2-methyl-5-diphosphomethylpyrimidine biosynthesis

- NADPH + NAD+ <=> NADP+ + NADH in the cytosol. NAD(P) transhydrogenase, encoded by (c1994) or (c1995) or (c4923).
Subsystem: NAD/NADH phosphorylation and dephosphorylation

- CoA + pyruvate + NAD+ => CO2 + NADH + acetyl-CoA in the cytosol. Pyruvate dehydrogenase (cytochrome), encoded by (c1004) or (c0142).
Subsystem: pyruvate fermentation to acetate and lactate I

- dioxygen + quercetin => carbon monoxide + 2-protocatechuoylphloroglucinolcarboxylate in the cytosol. quercetin:oxygen 2,3-oxidoreductase (decyclizing), encoded by c3864.
Subsystem: rutin degradation

- a guanine34 in tRNA + queuine => guanine + a queuosine34 in tRNA in the cytosol. Queuine tRNA-ribosyltransferase, encoded by c0516.
Subsystem: queuosine biosynthesis II (queuine salvage)

- NAD(P)+ + L-quinate => NAD(P)H + H+ + 3-dehydroquinate in the cytosol. Quinate:NAD+ 5-oxidoreductase, encoded by c2087.
- L-quinate + NAD+ => NADH + 3-dehydroquinate + H+ in the cytosol. RXN-20483, encoded by c2087.
Subsystem: quinate degradation II

- (R)-citramalate <=> H2O + citraconate in the cytosol. (R)-2-Methylmalate hydro-lyase, encoded by c0087.
- H2O + citraconate => (2R,3S)-3-methylmalate in the cytosol. RXN-7744, encoded by c0087.
Subsystem: L-isoleucine biosynthesis II

- hexulose 6-phosphate <=> formaldehyde + D-ribulose 5-phosphate in the cytosol. Probable hexulose-6-phosphate synthase, encoded by (c4404) or (c5285).
Subsystem: formaldehyde assimilation II (assimilatory RuMP Cycle)

- a 2-oxo carboxylate + L-methionine <=> a proteinogenic amino acid + 4-(methylsulfanyl)-2-oxobutanoate in the cytosol. L-methionine:2-oxo-acid aminotransferase, encoded by c0688.
Subsystem: L-homomethionine biosynthesis

- (S)-ureidoglycolate + NAD(P)+ => NAD(P)H + N-carbamoyl-2-oxoglycine + H+ in the cytosol. Ureidoglycolate dehydrogenase, encoded by (c0631) or (c3753).
- NAD+ + (S)-ureidoglycolate => H+ + N-carbamoyl-2-oxoglycine + NADH in the cytosol. Ureidoglycolate dehydrogenase, encoded by (c0631) or (c3753).
Subsystem: allantoin degradation IV (anaerobic)

- NAD(P)H + keto-L-sorbose 1-phosphate + H+ <=> D-sorbitol 6-phosphate + NAD(P)+ in the cytosol. rxn02313, encoded by (c4981) or (c3514).
Subsystem: L-sorbose degradation

- H2O + acrylamide => acrylate + ammonium in the cytosol. Acrylamidase, encoded by (c2457) or (c5274) or (c3784) or (c0716) or (c0369) or (c3411) or (c3725) or (c1067).
Subsystem: superpathway of acrylonitrile degradation

- acetate + 3-hydroxy-5-oxohexanoyl-CoA => acetyl-CoA + 3-hydroxy-5-oxohexanoate in the cytosol. Acetate CoA-transferase, encoded by (c2765) or (c2764).
Subsystem: gallate degradation III (anaerobic)

- H+ + H2O + 2,5-diamino-6-(5-phospho-D-ribosylamino)pyrimidin-4(3H)-one => ammonium + 5-amino-6-(5-phospho-D-ribosylamino)uracil in the cytosol. 2,5-Diamino-6-hydroxy-4-(5-phosphoribosylamino)-pyrimidine, encoded by c0524.
- NADPH + 5-amino-6-(5-phospho-D-ribosylamino)uracil + H+ => NADP+ + 5-amino-6-(5-phospho-D-ribitylamino)uracil in the cytosol. 5-amino-6-(5-phosphoribitylamino)uracil:NADP+ 1'-oxidoreductase, encoded by c0524.
Subsystem: toxoflavin biosynthesis

- ATP + D-ribofuranose => ADP + H+ + D-ribofuranose 5-phosphate in the cytosol. Ribokinase, encoded by (c4680) or (c2695) or (c0331).
- β-D-ribofuranose <=> aldehydo-D-ribose in the cytosol. ribose pyranase, no gene assigned.
Subsystem: ribose phosphorylation

- a reduced NrdH glutaredoxin-like protein + CDP => H2O + an oxidized NrdH glutaredoxin-like protein + dCDP in the cytosol. Ribonucleoside-diphosphate reductase 1, encoded by (c2777) or (c3229) or (c2776) or (c3228) or (c3348).
- a reduced NrdH glutaredoxin-like protein + UDP => an oxidized NrdH glutaredoxin-like protein + dUDP + H2O in the cytosol. Ribonucleoside-diphosphate reductase 1, encoded by (c3229) or (c2777) or (c3228) or (c2776) or (c3348).
Subsystem: superpathway of pyrimidine deoxyribonucleotides de novo biosynthesis (E. coli)

- putrescine + acetyl-CoA => CoA + N-acetylputrescine + H+ in the cytosol. Spermidine N(1)-acetyltransferase, encoded by c1974.
Subsystem: putrescine degradation III

- ATP + O-ureido-L-homoserine + L-aspartate => diphosphate + canavaninosuccinate + H+ + AMP in the cytosol. Argininosuccinate synthase, encoded by c3929.
- canavaninosuccinate => fumarate + L-canavanine in the cytosol. Argininosuccinate lyase, encoded by (c4990) or (c4919).
Subsystem: canavanine biosynthesis

- 4-methyl-3-oxoadipate + succinyl-CoA => 4-methyl-3-oxoadipyl-CoA + succinate in the cytosol. RXN-10085, encoded by c2764.
Subsystem: 4-methylcatechol degradation (ortho cleavage)

- (+)-7-epi-jasmonoyl-CoA + H2O => (+)-7-epi-jasmonate + CoA + H+ in the cytosol. RXN-10708, encoded by (c0571) or (c0815) or (c1719).
Subsystem: jasmonic acid biosynthesis

- 1-carboxyvinyl carboxyphosphonate => carboxyphosphinopyruvate in the cytosol. 1-carboxyvinyl carboxyphosphonate phosphorylmutase, encoded by c0451.
- carboxyphosphinopyruvate + H+ => 3-(hydroxyphosphinoyl)pyruvate + CO2 in the cytosol. carboxyphosphonopyruvate carboxy-lyase, encoded by c0451.
Subsystem: phosphinothricin tripeptide biosynthesis

- a reduced unknown two electron carrier + 2 S-sulfanylglutathione <=> an oxidized unknown electron carrier + hydrogen sulfide + bisorganyltrisulfane in the cytosol. RXN-10851, no gene assigned.
Subsystem: superpathway of sulfide oxidation (Acidithiobacillus ferrooxidans)

- H2O + phytate => D-myo-inositol (1,2,3,4,5)-pentakisphosphate + phosphate in the cytosol. 6-phytase, encoded by c1121.
Subsystem: phytate degradation II

- H2O + a myo-inositol monophosphate => phosphate + myo-inositol in the cytosol. Inositol-1-monophosphatase, encoded by (c3059) or (c1137).
Subsystem: Inositol phosphate metabolism

- H2O + 1D-myo-inositol 4-monophosphate => phosphate + myo-inositol in the cytosol. Inositol-1-monophosphatase, encoded by (c3059) or (c1137).
Subsystem: superpathway of D-myo-inositol (1,4,5)-trisphosphate metabolism

- an oxidized unknown electron carrier + 2 L-ascorbate + 2 H+ => 2 monodehydroascorbate radical + a reduced unknown two electron carrier in the cytosol. ascorbate oxidase, no gene assigned.
Subsystem: ascorbate recycling (cytosolic)

- (2,3-dihydroxybenzoyl)adenylate + a holo-[VibB aryl-carrier protein] => a 2,3-dihydroxybenzoyl-[VibB] + H+ + AMP in the cytosol. RXN-10991, encoded by c0681.
Subsystem: vibriobactin biosynthesis

- decaprenyl-diphospho-N-acetylmuramoyl-pentapeptide + UDP-N-acetyl-α-D-glucosamine => H+ + UDP + decaprenyl-pyrophosphoryl-(N-acetylglucosamine)-N-acetylmuramyl-(pentapeptide) in the cytosol. RXN-11029, encoded by c0108.
Subsystem: peptidoglycan biosynthesis III (mycobacteria)

- NADH + H+ + diacetyl => NAD+ + (S)-acetoin in the cytosol. Oxidoreductase ucpA, encoded by c2960.
Subsystem: pyruvate fermentation to (S)-acetoin

- ATP + salicylate + H+ => diphosphate + (salicyl)adenylate in the cytosol. Putative salicyl-AMP ligase, encoded by (c2434) or (c2433).
- 3 S-adenosyl-L-methionine + (salicyl)adenylate + 3 L-cysteine + 6 NADPH + 3 H+ + malonyl-CoA => 6 NADP+ + 8 H2O + CoA + AMP + yersiniabactin + 3 S-adenosyl-L-homocysteine in the cytosol. yersiniabactin synthase, encoded by (c2424) or (c2433) or (c2430).
Subsystem: yersiniabactin biosynthesis

- NAD(P)+ + shikimate => NAD(P)H + H+ + 3-dehydroshikimate in the cytosol. shikimate:NAD+ 3-oxidoreductase, encoded by c2087.
- shikimate + NAD+ => NADH + 3-dehydroshikimate + H+ in the cytosol. RXN-20484, encoded by c2087.
Subsystem: shikimate degradation II

- NADP+ + 5,6-dihydrothymine <=> H+ + NADPH + thymine in the cytosol. 5,6-Dihydrothymine:NADP+ oxidoreductase, encoded by c2680.
- H2O + 5,6-dihydrothymine <=> H+ + 3-(carbamoylamino)-2-methylpropanoate in the cytosol. 5,6-Dihydrothymine amidohydrolase, encoded by c3451.
Subsystem: thymine degradation

- H2O + benzylbenzoate <=> benzoate + H+ + benzyl alcohol in the cytosol. RXN-11272, encoded by c4189.
Subsystem: benzoate biosynthesis I (CoA-dependent, beta-oxidative)

- NADPH + L-tyrosine + S-adenosyl-L-methionine => 4-methylphenol + 2-iminoacetate + NADP+ + 5'-deoxyadenosine + H+ + L-methionine in the cytosol. 2-iminoacetate synthase, encoded by c4946.
- a [ThiI sulfur-carrier protein]-L-cysteine + an [L-cysteine desulfurase]-S-sulfanyl-L-cysteine => an [L-cysteine desulfurase]-L-cysteine + a [ThiI sulfur-carrier protein]-S-sulfanyl-L-cysteine in the cytosol. Cysteine desulfurase, encoded by (c2075) or (c3056) or (c3381).
Subsystem: thiazole biosynthesis I (facultative anaerobic bacteria)